One subsystem of combined_model_with_databases_subs (diCenzo-Lab/011_2023_Soybean_FBA), a genome-scale metabolic model of an organism or community that the file does not name: 4 reactions and 8 genes.

1. Shoot R MALSYN-RXN x
   Shoot_MNXM21 + Shoot_MNXM2 + Shoot_MNXM69 -> Shoot_MNXM12 + Shoot_MNXM1 + Shoot_MNXM98  (compartment x)
   Genes: Shoot_GN7V-46910 or Shoot_GN7V-47551 or Shoot_GN7V-62364

2. Root R MALSYN-RXN x
   Root_MNXM21 + Root_MNXM2 + Root_MNXM69 -> Root_MNXM12 + Root_MNXM1 + Root_MNXM98  (compartment x)
   Genes: Root_GN7V-46910 or Root_GN7V-47551 or Root_GN7V-62364

3. Nodule R MALSYN-RXN x
   Nodule_MNXM21 + Nodule_MNXM2 + Nodule_MNXM69 -> Nodule_MNXM12 + Nodule_MNXM1 + Nodule_MNXM98  (compartment x)
   Genes: Nodule_GN7V-47551

4. Bacteroid_MALS
   Bacteroid_MNXM21 + Bacteroid_MNXM2 + Bacteroid_MNXM69 <-> Bacteroid_MNXM12 + Bacteroid_MNXM1 + Bacteroid_MNXM98  (cytosol)
   Genes: Bacteroid_bll1474

Subsystem: Pyruvate metabolism rn00630 Glyoxylate and dicarboxylate metabolism rn01100 Metabolic pathways rn01110 Biosynthesis of secondary metabolites rn01120 Microbial metabolism in diverse environments rn01200 Carbon metabolism MODULE M00012 Glyoxylate cycle